One subsystem of EMBL GEMs Campylobacter fetus subsp testudinum 03 427, a genome-scale metabolic model of Campylobacter fetus subsp testudinum 03 427: 8 reactions and 5 genes.
The model file names no subsystems; reactions are grouped by the subsystem or pathway that their identifiers have in BiGG, VMH, KEGG or MetaCyc, so a group may be only a fragment of its pathway.

- 2 H+ + 5forthf c => 5,10-Methenyltetrahydrofolate + Ammonium in the cytosol. Formimidoyltransferase cyclodeaminase reversible (EC 4.3.1.4), no gene assigned.
- H2O + 5,10-Methenyltetrahydrofolate <=> 10-Formyltetrahydrofolate + H+ in the cytosol. Methenyltetrahydrofolate cyclohydrolase (EC 3.5.4.9), encoded by WP_023385469.1.
- 10-Formyltetrahydrofolate + H2O => Formate + H+ + 5,6,7,8-Tetrahydrofolate in the cytosol. Formyltetrahydrofolate deformylase (EC 3.5.1.10), encoded by WP_023384993.1.
- L-Glutamate + 5forthf c <=> H+ + 5,6,7,8-Tetrahydrofolate + N-Formimidoyl-L-glutamate in the cytosol. Formimidoyltransferase cyclodeaminase (EC 4.3.1.4), no gene assigned.
- 5,10-Methylenetetrahydrofolate + NADP+ <=> 5,10-Methenyltetrahydrofolate + NADPH in the cytosol. Methylenetetrahydrofolate dehydrogenase (NADP) (EC 1.5.1.5), encoded by WP_023385469.1.
- Glycolaldehyde + H2O + NAD+ => Glycolate + 2 H+ + NADH in the cytosol. Glycolaldehyde dehydrogenase (EC 1.2.1.21), encoded by WP_023384024.1.
- ATP + 2 Amino 4 hydroxy 6 hydroxymethyl 7 8 dihydropteridine => AMP + H+ + 2 Amino 4 hydroxy 6 hydroxymethyl 7 8 dihydropteridine diphosphate in the cytosol. 2-amino-4-hydroxy-6-hydroxymethyldihydropteridine diphosphokinase, encoded by WP_039362842.1.
- 4-Aminobenzoate + 2 Amino 4 hydroxy 6 hydroxymethyl 7 8 dihydropteridine diphosphate => Dihydropteroate + Diphosphate in the cytosol. Dihydropteroate synthase (EC 2.5.1.15), encoded by WP_023385369.1 or WP_039362842.1.

Genes: WP_023385369.1, WP_039362842.1, WP_023384993.1, WP_023384024.1, WP_023385469.1

Subsystem: Folate Metabolism